Plant polysaccharide degradation in Lactobacillus reuteri SD2112, ATCC 55730
Subsystem of AGORA 1.03 Lactobacillus reuteri SD2112, ATCC 55730, a genome-scale metabolic model of Lactobacillus reuteri SD2112, ATCC 55730. It holds 5 reactions and 2 genes.

1. Alpha-galactosidase (EC 3.2.1.22)
   Water + mannotriose (beta-1,4) <-> D-Galactose + Melibiose  (cytosol)
   Genes: 491077.3.peg.1817

2. a-galactosidase (stachyose)
   Water + Stachyose <-> D-Galactose + Raffinose  (cytosol)
   Genes: 491077.3.peg.1817

3. Raffinose galactohydrolase, EC 3.2.1, 3.2.1.22
   Water + Raffinose -> D-Galactose + Sucrose  (cytosol)
   Genes: 491077.3.peg.1817

4. sucrose hydrolyzing enzyme, EC 2.4.1.10, 2.4.1.4, 2.4.1.9
   Water + Sucrose -> D-Fructose + D-glucose  (cytosol)
   Genes: 491077.3.peg.337

5. a-galactosidase (melibiose), EC 3.2.1.22
   Water + Melibiose -> D-Galactose + D-glucose  (cytosol)
   Genes: 491077.3.peg.1817